Development C. militaris GSMM  (PanyawarinSoommat/Development-Cordyceps-militaris): Purine Metabolism
Organism: an organism or community that the file does not name
5 reactions and 4 genes.

reaction | equation | compartment | EC | gene rule | PMID
wv_R00645: Inosine triphosphate pyrophosphatase | h2o + itp → imp + diphosphate | cytosol | - | CCM_03944 | -
wv_R00653: Nucleotide diphosphatase | h2o + 3'-phospho-5'-adenylyl sulfate → sulfate + 3'-phospho-adenylate | cytosol | - | CCM_03944 | -
wv_R00656: bis(5'-adenosyl)-triphosphatase | p1,p3-bis(5'-adenosyl) triphosphate + h2o → adp + amp | cytosol | - | CCM_04282 | -
wv_R00657: Purine nucleosidase | adenosine + h2o → adenine + d-ribose | cytosol | - | CCM_06141 | -
wv_R00655: bis(5'-nucleosidyl)-tetraphosphatase | p1,p4-bis(5'-adenosyl) tetraphosphate + h2o → amp + atp | cytosol | - | CCM_08362 | -